Glycine, serine and threonine metabolism in an organism or community that the file does not name
Subsystem of model_spneumoniaeR6 (BioSystemsUM/biomeneco), a genome-scale metabolic model of an organism or community that the file does not name. It holds 11 reactions and 15 genes.

reaction | equation | compartment | EC | gene rule | PMID
ATP+L-Aspartate=>ADP+4-Phospho-L-aspartate | L-Aspartate + ATP -> 4-Phospho-L-aspartate + ADP | inlasmic | 2.7.2.4 | lysC | -
4-Phospho-L-aspartate+NADPH+H+=>L-Aspartate4-semialdehyde+Orthophosphate+NADP+ | H+ + 4-Phospho-L-aspartate + NADPH -> NADP+ + L-Aspartate 4-semialdehyde + Orthophosphate | inlasmic | 1.2.1.11 | asd | -
L-Aspartate4-semialdehyde+NADPH+H+=>L-Homoserine+NADP+ | H+ + L-Aspartate 4-semialdehyde + NADPH -> L-Homoserine + NADP+ | inlasmic | 1.1.1.3 | hom | -
ATP+L-Homoserine=>ADP+O-Phospho-L-homoserine | L-Homoserine + ATP -> O-Phospho-L-homoserine + ADP | inlasmic | 2.7.1.39 | thrB | -
O-Phospho-L-homoserine+H2O=>L-Threonine+Orthophosphate | H2O + O-Phospho-L-homoserine -> Orthophosphate + L-Threonine | inlasmic | 4.2.3.1 | thrC | -
L-Threonine=>2-Oxobutanoate+NH3 | L-Threonine -> NH3 + 2-Oxobutanoate | inlasmic | 4.3.1.19 | ilvA | -
L-Aspartate4-semialdehyde+NADH+H+=>L-Homoserine+NAD+ | NADH + H+ + L-Aspartate 4-semialdehyde -> L-Homoserine + NAD+ | inlasmic | 1.1.1.3 | hom | -
5,10-Methylenetetrahydrofolate+Glycine+H2O=>Tetrahydrofolate+L-Serine | H2O + 5,10-Methylenetetrahydrofolate + Glycine -> Tetrahydrofolate + L-Serine | inlasmic | 2.1.2.1 | glyA | -
L-Serine=>Pyruvate+NH3 | L-Serine -> NH3 + Pyruvate | inlasmic | 4.3.1.17, 4.3.1.19 | spr0404 or spr0410 or sdaB or sdaA or ilvA | -
L-Serine+Indoleglycerolphosphate=>L-Tryptophan+D-Glyceraldehyde3-phosphate+H2O | Indoleglycerol phosphate + L-Serine -> H2O + L-Tryptophan + D-Glyceraldehyde 3-phosphate | inlasmic | 4.2.1.20 | (trpA and trpB) or trpB | -
2-Phospho-D-glycerate<=>3-Phospho-D-glycerate | 2-Phospho-D-glycerate <-> 3-Phospho-D-glycerate | inlasmic | 5.4.2.1 | gpmB or gpmB or gpmA | -

Genes: thrB, lysC, thrC, asd, glyA, hom, ilvA, spr0404, spr0410, sdaB, sdaA, gpmB, gpmA, trpA, trpB